Cell wall biosynthesis in Enterococcus faecalis HEF39
Subsystem of AGORA2 Enterococcus faecalis HEF39, a genome-scale metabolic model of Enterococcus faecalis HEF39, version 2.01. It holds 64 reactions and 31 genes.

- N-Acetyl-beta-D-mannosaminyl-1,4-N-acetyl-D- glucosaminyldiphosphoundecaprenol + 45 CDPglycerol <-> 45 CMP + 45 proton + Prenol-45n teichoic acid in the cytosol. CDP-glycerol polyglycerophosphate glycerophosphotransferase, encoded by (SC5_RS14320 or SC5_RS13245) and SC5_RS09235. MetaNetX MNXR28650.
- 45 D-alanine + 45 ATP + Prenol-45n teichoic acid -> 45 AMP + 45 Water + 45 Diphosphate + Prenol-45n teichoic acid-alanine substituted in the cytosol. D-alanine-polyphosphoribitol ligase, encoded by SC5_RS15325 and SC5_RS15340 and SC5_RS15330 and SC5_RS15335. MetaNetX MNXR28649.
- Peptidoglycan polymer (n-1 subunits) + Prenol-45n teichoic acid-alanine substituted <-> glycerol teichoic acid (n=45), linked, D-ala substituted + Undecaprenyl phosphate in the cytosol. Teichoic acid D-alanine substituted export, encoded by (SC5_RS13320 or SC5_RS14280) and (SC5_RS14285 or SC5_RS13315). MetaNetX MNXR28654.
- UDP-N-acetyl-alpha-D-glucosamine(2-) + Undecaprenyl phosphate -> UMP + Undecaprenyl diphospho N-acetyl-glucosamine in the cytosol. UDP-N-acetylglucosamine:undecaprenylphosphate N-acetylglucosamine -1-phosphate transferase (EC 2.7.8.33), encoded by SC5_RS13380. MetaNetX MNXR81467.
- Water + 30 UDP-N-acetyl-D-galactosamine(2-) + 30 UDPglucose <-> minor teichoic acid (acetylgalactosamine glucose phosphate, n=30) + 30 UDP + 30 UMP in the cytosol. Minor teichoic acid synthesis (n=30), no gene assigned. MetaNetX MNXR84311.
- UDP-N-acetylmuramoyl-L-alanyl-gamma-D-glutamyl-L-lysyl-D-alanyl-D-alanine + Undecaprenyl phosphate -> Undecaprenyl-diphospho-N-acetylmuramoyl-L-alanyl-gamma-D-glutamyl-L-lysyl-D-alanyl-D-alanine + UMP in the cytosol. phospho-N-acetylmuramoyl-pentapeptide-transferase (gamma-glutamate) (EC 2.7.8.13), encoded by SC5_RS08320. MetaNetX MNXR55822.
- Undecaprenyl-diphospho-N-acetylmuramoyl-L-alanyl-gamma-D-glutamyl-L-lysyl-D-alanyl-D-alanine + UDP-N-acetyl-alpha-D-glucosamine(2-) -> proton + Undecaprenyl-diphospho-N-acetylmuramoyl-(N-acetylglucosamine)-L-alanyl-gamma-D-glutamyl-L-lysyl-D-alanyl-D-alanine + UDP in the cytosol. UDP-N-acetylglucosamine-N-acetylmuramyl-(pentapeptide)pyrophosphoryl-undecaprenol N-acetylglucosamine transferase (EC 2.4.1.227), encoded by SC5_RS08330. MetaNetX MNXR55984.
- ATP + Ammonium + Undecaprenyl-diphospho-N-acetylmuramoyl-(N-acetylglucosamine)-L-alanyl-gamma-D-glutamyl-L-lysyl-D-alanyl-D-alanine -> ADP + proton + hydrogenphosphate + Undecaprenyl-diphospho-N-acetylmuramoyl-(N-acetylglucosamine)-L-alanyl-D-isoglutaminyl-L-lysyl-D-alanyl-D-alanine in the cytosol. glutamine synthetase (uaaGgla) (EC 6.3.1.2), encoded by SC5_RS13205. MetaNetX MNXR83020.
- Undecaprenyl phosphate + UDP-N-acetylmuramoyl-L-alanyl-D-glutamyl-meso-2,6-diaminopimeloyl-D-alanyl-D-alanine -> Undecaprenyl-diphospho-N-acetylmuramoyl-L-alanyl-D-glutamyl-meso-2,6-diaminopimeloyl-D-alanyl-D-alanine + UMP in the cytosol. phospho-N-acetylmuramoyl-pentapeptide-transferase (meso-2,6-diaminopimelate) (EC 2.7.8.13), encoded by SC5_RS08320. MetaNetX MNXR4101.
- UDP-N-acetyl-alpha-D-glucosamine(2-) + Undecaprenyl-diphospho-N-acetylmuramoyl-L-alanyl-D-glutamyl-meso-2,6-diaminopimeloyl-D-alanyl-D-alanine -> proton + Undecaprenyl-diphospho-N-acetylmuramoyl-(N-acetylglucosamine)-L-ala-D-glu-meso-2,6-diaminopimeloyl-D-ala-D-ala + UDP in the cytosol. UDP-N-acetylglucosamine-N-acetylmuramyl-(pentapeptide)pyrophosphoryl-undecaprenol N-acetylglucosamine transferase (EC 2.4.1.227), encoded by SC5_RS08330. MetaNetX MNXR55985.
- ATP + Ammonium + Undecaprenyl-diphospho-N-acetylmuramoyl-(N-acetylglucosamine)-L-ala-D-glu-meso-2,6-diaminopimeloyl-D-ala-D-ala -> ADP + proton + hydrogenphosphate + Undecaprenyl-diphospho-N-acetylmuramoyl-(N-acetylglucosamine)-L-alanyl-D-glutaminyl-meso-2,6-diaminopimeloyl-D-alanyl-D-alanine in the cytosol. glutamine synthetase (uaagmda) (EC 6.3.1.2), encoded by SC5_RS13205. MetaNetX MNXR83021.
- Peptidoglycan polymer (n-1 subunits) + proton + Undecaprenyl-diphospho-N-acetylmuramoyl-(N-acetylglucosamine)-L-ala-D-glu-meso-2,6-diaminopimeloyl-D-ala-D-ala -> Peptidoglycan polymer (n subunits) + Carbon dioxide + Undecaprenyl diphosphate in the cytosol. Peptidoglycan subunit synthesis, encoded by SC5_RS06775 or SC5_RS09115 or SC5_RS11810. MetaNetX MNXR67415.
- Water + Undecaprenyl diphosphate -> proton + hydrogenphosphate + Undecaprenyl phosphate in the cytosol. undecaprenyl-diphosphatase (EC 3.6.1.27), encoded by SC5_RS14080. MetaNetX MNXR55989.
- Peptidoglycan polymer (n-1 subunits) + Prenol-45n teichoic acid-glucose substituted <-> glycerol teichoic acid (n=45), linked, glucose substituted + Undecaprenyl phosphate in the cytosol. Teichoic acid glucose substituted export, encoded by (SC5_RS14280 or SC5_RS13320) and (SC5_RS14285 or SC5_RS13315). MetaNetX MNXR28653.
- Peptidoglycan polymer (n-1 subunits) + Prenol-45n teichoic acid <-> glycerol teichoic acid (n=45), linked, unsubstituted + Undecaprenyl phosphate in the cytosol. Teichoic acid unsubstituted export, encoded by (SC5_RS13315 or SC5_RS14285) and (SC5_RS13320 or SC5_RS14280). MetaNetX MNXR28652.
- Prenol-45n teichoic acid + 45 UDPglucose <-> 45 proton + Prenol-45n teichoic acid-glucose substituted + 45 UDP in the cytosol. Polyglycerol-phosphate alpha-glucosyltransferase, no gene assigned. MetaNetX MNXR80491.
- Ethanolamine -> Acetaldehyde + Ammonium in the cytosol. Ethanolamine ammonia-lyase (EC 4.3.1.7), encoded by SC5_RS11140 or SC5_RS11135. Rhea 15316; KEGG R00749; MetaNetX MNXR97968.
- Acetyl-CoA + D-Glucosamine 1-phosphate -> N-Acetyl-D-glucosamine 1-phosphate + Coenzyme A + proton in the cytosol. glucosamine-1-phosphate N-acetyltransferase (EC 2.3.1.157), encoded by 1157368.3.102_5_4.peg. MetaNetX MNXR2417.
- ATP + Ammonium + Undecaprenyl-diphospho-N-acetylmuramoyl-(N-acetylglucosamine)-L-alanyl-D-glutamyl-L-lysyl-D-alanyl-D-alanine -> ADP + proton + hydrogenphosphate + Undecaprenyl-diphospho-N-acetylmuramoyl-(N-acetylglucosamine)-L-alanyl-D-glutaminyl-L-lysyl-D-alanyl-D-alanine in the cytosol. glutamine synthetase (uaaAgld) (EC 6.3.1.2), encoded by SC5_RS13205. MetaNetX MNXR83019.
- Glycerol 3-phosphate + fa6coa,Iso-C16:0 CoA Isohexadecanoyl-CoA <-> 1-hexadecanoyl-sn-glycerol 3-phosphate + Coenzyme A in the cytosol. Hexadecanoyl(palmitoyl)-glycerol-3-phosphate O-acyltransferase, encoded by SC5_RS16965 and unknown gene. MetaNetX MNXR80496.
- 1,2-Diisoheptadecanoyl-sn-glycerol + UDPglucose <-> proton + Monoglucosyl-1,2 diisoheptadecanoylglycerol + UDP in the cytosol. isoheptadecanoyl-UDP-glucosyltransferase (monoglucosyl), no gene assigned. MetaNetX MNXR80528.
- Monoglucosyl-1,2 diisoheptadecanoylglycerol + UDPglucose <-> Diglucosyl-1,2 diisoheptadecanoylglycerol + proton + UDP in the cytosol. isoheptadecanoyl-UDP-glucosyltransferase (diglucosyl), no gene assigned. MetaNetX MNXR80519.
- 24 CDPglycerol + Diglucosyl-1,2 diisoheptadecanoylglycerol <-> 24 CMP + 24 proton + Isoheptadecanoyllipoteichoic acid (n=24), linked, unsubstituted in the cytosol. isoheptadecanoyl-lipoteichoic acid synthesis (n=24), linked, unsubstituted (EC 2.7.8.12), encoded by SC5_RS13245 or SC5_RS14320. MetaNetX MNXR28749.
- Isoheptadecanoyllipoteichoic acid (n=24), linked, unsubstituted + 24 UDPglucose <-> 24 proton + Isoheptadecanoyllipoteichoic acid (n=24), linked, glucose substituted + 24 UDP in the cytosol. Isoheptadecanoyl-lipoteichoic acid synthesis n=24 linked glucose substituted, no gene assigned. MetaNetX MNXR80537.
- 24 D-alanine + 24 ATP + Isoheptadecanoyllipoteichoic acid (n=24), linked, unsubstituted -> 24 AMP + 24 Water + Isoheptadecanoyllipoteichoic acid (n=24), linked, D-alanine substituted + 24 Diphosphate in the cytosol. Isoheptadecanoyl-lipoteichoic acid synthesis n=24 unlinked D-alanine substituted, encoded by SC5_RS15325. MetaNetX MNXR28776.
- Isoheptadecanoyllipoteichoic acid (n=24), linked, unsubstituted + 24 UDP-N-acetyl-alpha-D-glucosamine(2-) <-> 24 proton + Isoheptadecanoyllipoteichoic acid (n=24), linked, N-acetyl-D-glucosamine + 24 UDP in the cytosol. isoheptadecanoyl-lipoteichoic acid synthesis (n=24), linked, N-acetylglucosamine substituted (EC 2.7.8.-), encoded by SC5_RS13380. MetaNetX MNXR67457.
- D-Glucosamine 1-phosphate <-> D-Glucosamine 6-phosphate in the cytosol. phosphoglucosamine mutase (EC 5.4.2.10), encoded by 1157368.3.1896_3.peg or 1157368.3.2063_3.peg or 1157368.3.643_3.peg. MetaNetX MNXR4183.
- Glycerol 3-phosphate + Stearoyl-CoA (n-C18:0CoA) -> 1-octadecanoyl-sn-glycerol 3-phosphate + Coenzyme A in the cytosol. Stearoyl-glycerol-3-phosphate O-acyltransferase, encoded by unknown gene and SC5_RS16965. MetaNetX MNXR92341.
- 1,2-Diacyl-sn-glycerol (dioctadecanoyl, n-C18:0) + UDPglucose -> proton + Monoglucosyl-1,2 distearoylglycerol + UDP in the cytosol. Stearoyl-UDP-glucosyltransferase monoglucosyl, no gene assigned. MetaNetX MNXR94335.
- Monoglucosyl-1,2 distearoylglycerol + UDPglucose -> Diglucosyl-1,2 distearoylglycerol + proton + UDP in the cytosol. Stearoyl-UDP-glucosyltransferase diglucosyl, no gene assigned. MetaNetX MNXR80518.
- 24 CDPglycerol + Diglucosyl-1,2 distearoylglycerol <-> 24 CMP + 24 proton + Stearoyllipoteichoic acid (n=24), linked, unsubstituted in the cytosol. stearoyl-lipoteichoic acid synthesis (n=24), linked, unsubstituted (EC 2.7.8.12), encoded by SC5_RS13245 or SC5_RS14320. MetaNetX MNXR28748.
- Stearoyllipoteichoic acid (n=24), linked, unsubstituted + 24 UDPglucose <-> 24 proton + Stearoyllipoteichoic acid (n=24), linked, glucose substituted + 24 UDP in the cytosol. Stearoyl-lipoteichoic acsd synthesis n=24 linked glucose substituted, no gene assigned. MetaNetX MNXR80536.
- 24 D-alanine + 24 ATP + Stearoyllipoteichoic acid (n=24), linked, unsubstituted -> 24 AMP + 24 Water + 24 Diphosphate + Stearoyllipoteichoic acid (n=24), linked, D-alanine substituted in the cytosol. Stearoyl-lipoteichoic acid synthesis n=24 unlinked D-alanine substituted, encoded by SC5_RS15325. MetaNetX MNXR28775.
- Stearoyllipoteichoic acid (n=24), linked, unsubstituted + 24 UDP-N-acetyl-alpha-D-glucosamine(2-) <-> 24 proton + Stearoyllipoteichoic acid (n=24), linked, N-acetyl-D-glucosamine + 24 UDP in the cytosol. stearoyl-lipoteichoic acid synthesis (n=24), linked, N-acetylglucosamine substituted (EC 2.7.8.-), encoded by SC5_RS13380. MetaNetX MNXR67456.
- Glycerol 3-phosphate + Tetradecanoyl-CoA (n-C14:0CoA) <-> 1-tetradecanoyl-sn-glycerol 3-phosphate + Coenzyme A in the cytosol. Tetradecanoyl-CoA(myristoyl)-glycerol-3-phosphate O-acyltransferase, encoded by unknown gene and SC5_RS16965. MetaNetX MNXR28660.
- dTDP-4-dehydro-6-deoxy-alpha-D-glucose(2-) -> dTDP-4-dehydro-6-deoxy-L-mannose(2-) in the cytosol. DTDP-4-Dehydrorhamnose 3, 5-Epimerase (EC 5.1.3.13), encoded by SC5_RS13355. MetaNetX MNXR74752.
- 24 CDPglycerol + Diglucosyl-1,2 dimyristoylglycerol <-> 24 CMP + 24 proton + Myristoyllipoteichoic acid (n=24), linked, unsubstituted in the cytosol. myristoyl-lipoteichoic acid synthesis (n=24), linked, unsubstituted (EC 2.7.8.12), encoded by SC5_RS14320 or SC5_RS13245. MetaNetX MNXR28747.
- 24 D-alanine + 24 ATP + Myristoyllipoteichoic acid (n=24), linked, unsubstituted -> 24 AMP + 24 Water + Myristoyllipoteichoic acid (n=24), linked, D-alanine substituted + 24 Diphosphate in the cytosol. Myristoyl-lipoteichoic acid synthesis n=24 unlinked D-alanine substituted, encoded by SC5_RS15325. MetaNetX MNXR94336.
- Myristoyllipoteichoic acid (n=24), linked, unsubstituted + 24 UDP-N-acetyl-alpha-D-glucosamine(2-) <-> 24 proton + Myristoyllipoteichoic acid (n=24), linked, N-acetyl-D-glucosamine + 24 UDP in the cytosol. myristoyl-lipoteichoic acid synthesis (n=24), linked, N-acetylglucosamine substituted (EC 2.7.8.-), encoded by SC5_RS13380. MetaNetX MNXR67455.
- 24 CDPglycerol + Diglucosyl-1,2 dipalmitoylglycerol <-> 24 CMP + 24 proton + Palmitoyllipoteichoic acid (n=24), linked, unsubstituted in the cytosol. palmitoyl-lipoteichoic acid synthesis (n=24), linked, unsubstituted (EC 2.7.8.12), encoded by SC5_RS14320 or SC5_RS13245. MetaNetX MNXR28746.
- 24 D-alanine + 24 ATP + Palmitoyllipoteichoic acid (n=24), linked, unsubstituted -> 24 AMP + 24 Water + Palmitoyllipoteichoic acid (n=24), linked, D-alanine substituted + 24 Diphosphate in the cytosol. Palmitoyl-lipoteichoic acid synthesis n=24 unlinked D-alanine substituted, encoded by SC5_RS15325. MetaNetX MNXR28773.
- Palmitoyllipoteichoic acid (n=24), linked, unsubstituted + 24 UDP-N-acetyl-alpha-D-glucosamine(2-) <-> 24 proton + Palmitoyllipoteichoic acid (n=24), linked, N-acetyl-D-glucosamine + 24 UDP in the cytosol. palmitoyl-lipoteichoic acid synthesis (n=24), linked, N-acetylglucosamine substituted (EC 2.7.8.-), encoded by SC5_RS13380. MetaNetX MNXR67454.
- 24 CDPglycerol + Diglucosyl-1,2 dianteisopentadecanoylglycerol <-> Anteisopentadecanoyllipoteichoic acid (n=24), linked, unsubstituted + 24 CMP + 24 proton in the cytosol. anteisopentadecanoyl-lipoteichoic acid synthesis (n=24), linked, unsubstituted (EC 2.7.8.12), encoded by SC5_RS14320 or SC5_RS13245. MetaNetX MNXR28753.
- Anteisopentadecanoyllipoteichoic acid (n=24), linked, unsubstituted + 24 D-alanine + 24 ATP -> Anteisopentadecanoyllipoteichoic acid (n=24), linked, D-alanine substituted + 24 AMP + 24 Water + 24 Diphosphate in the cytosol. Anteisopentadecanoyl-lipoteichoic acid synthesis n=24 unlinked D-alanine substituted, encoded by SC5_RS15325. MetaNetX MNXR80543.
- Anteisopentadecanoyllipoteichoic acid (n=24), linked, unsubstituted + 24 UDP-N-acetyl-alpha-D-glucosamine(2-) <-> Anteisopentadecanoyllipoteichoic acid (n=24), linked, N-acetyl-D-glucosamine + 24 proton + 24 UDP in the cytosol. anteisopentadecanoyl-lipoteichoic acid synthesis (n=24), linked, N-acetylglucosamine substituted (EC 2.7.8.-), encoded by SC5_RS13380. MetaNetX MNXR67461.
- 24 CDPglycerol + Diglucosyl-1,2 dianteisoheptadecanoylglycerol <-> Anteisoheptadecanoyllipoteichoic acid (n=24), linked, unsubstituted + 24 CMP + 24 proton in the cytosol. anteisoheptadecanoyl-lipoteichoic acid synthesis (n=24), linked, unsubstituted (EC 2.7.8.12), encoded by SC5_RS14320 or SC5_RS13245. MetaNetX MNXR28750.
- Anteisoheptadecanoyllipoteichoic acid (n=24), linked, unsubstituted + 24 UDPglucose <-> Anteisoheptadecanoyllipoteichoic acid (n=24), linked, glucose substituted + 24 proton + 24 UDP in the cytosol. Anteisoheptadecanoyl-lipoteichoic acid synthesis n=24 linked glucose substituted, no gene assigned. MetaNetX MNXR80538.
- Anteisoheptadecanoyllipoteichoic acid (n=24), linked, unsubstituted + 24 D-alanine + 24 ATP -> Anteisoheptadecanoyllipoteichoic acid (n=24), linked, D-alanine substituted + 24 AMP + 24 Water + 24 Diphosphate in the cytosol. Anteisoheptadecanoyl-lipoteichoic acid synthesis n=24 unlinked D-alanine substituted, encoded by SC5_RS15325. MetaNetX MNXR28777.
- Anteisoheptadecanoyllipoteichoic acid (n=24), linked, unsubstituted + 24 UDP-N-acetyl-alpha-D-glucosamine(2-) <-> Anteisoheptadecanoyllipoteichoic acid (n=24), linked, N-acetyl-D-glucosamine + 24 proton + 24 UDP in the cytosol. anteisoheptadecanoyl-lipoteichoic acid synthesis (n=24), linked, N-acetylglucosamine substituted (EC 2.7.8.-), encoded by SC5_RS13380. MetaNetX MNXR67458.
- 24 CDPglycerol + Diglucosyl-1,2 diisotetradecanoylglycerol <-> 24 CMP + 24 proton + Isotetradecanoyllipoteichoic acid (n=24), linked, unsubstituted in the cytosol. isotetradecanoyl-lipoteichoic acid synthesis (n=24), linked, unsubstituted (EC 2.7.8.12), encoded by SC5_RS14320 or SC5_RS13245. MetaNetX MNXR28751.
- 24 D-alanine + 24 ATP + Isotetradecanoyllipoteichoic acid (n=24), linked, unsubstituted -> 24 AMP + 24 Water + Isotetradecanoyllipoteichoic acid (n=24), linked, D-alanine substituted + 24 Diphosphate in the cytosol. Isotetradecanoyl-lipoteichoic acid synthesis n=24 unlinked D-alanine substituted, encoded by SC5_RS15325. MetaNetX MNXR28778.
- Isotetradecanoyllipoteichoic acid (n=24), linked, unsubstituted + 24 UDP-N-acetyl-alpha-D-glucosamine(2-) <-> 24 proton + Isotetradecanoyllipoteichoic acid (n=24), linked, N-acetyl-D-glucosamine + 24 UDP in the cytosol. isotetradecanoyl-lipoteichoic acid synthesis (n=24), linked, N-acetylglucosamine substituted (EC 2.7.8.-), encoded by SC5_RS13380. MetaNetX MNXR67459.
- 24 CDPglycerol + Diglucosyl-1,2 diisopentadecanoylglycerol <-> 24 CMP + 24 proton + Isopentadecanoyllipoteichoic acid (n=24), linked, unsubstituted in the cytosol. isopentadecanoyl-lipoteichoic acid synthesis (n=24), linked, unsubstituted (EC 2.7.8.12), encoded by SC5_RS13245 or SC5_RS14320. MetaNetX MNXR28752.
- 24 D-alanine + 24 ATP + Isopentadecanoyllipoteichoic acid (n=24), linked, unsubstituted -> 24 AMP + 24 Water + Isopentadecanoyllipoteichoic acid (n=24), linked, D-alanine substituted + 24 Diphosphate in the cytosol. Isopentadecanoyl-lipoteichoic acid synthesis n=24 unlinked D-alanine substituted, encoded by SC5_RS15325. MetaNetX MNXR28779.
- Isopentadecanoyllipoteichoic acid (n=24), linked, unsubstituted + 24 UDP-N-acetyl-alpha-D-glucosamine(2-) <-> 24 proton + Isopentadecanoyllipoteichoic acid (n=24), linked, N-acetyl-D-glucosamine + 24 UDP in the cytosol. isopentadecanoyl-lipoteichoic acid synthesis (n=24), linked, N-acetylglucosamine substituted (EC 2.7.8.-), encoded by SC5_RS13380. MetaNetX MNXR67460.
- 24 CDPglycerol + Diglucosyl-1,2 diisohexadecanoylglycerol <-> 24 CMP + 24 proton + Isohexadecanoyllipoteichoic acid (n=24), linked, unsubstituted in the cytosol. isohexadecanoyl-lipoteichoic acid synthesis (n=24), linked, unsubstituted (EC 2.7.8.12), encoded by SC5_RS13245 or SC5_RS14320. MetaNetX MNXR28754.
- 24 D-alanine + 24 ATP + Isohexadecanoyllipoteichoic acid (n=24), linked, unsubstituted -> 24 AMP + 24 Water + Isohexadecanoyllipoteichoic acid (n=24), linked, D-alanine substituted + 24 Diphosphate in the cytosol. Isohexadecanoyl-lipoteichoic acid synthesis n=24 unlinked D-alanine substituted, encoded by SC5_RS15325. MetaNetX MNXR28781.
- Isohexadecanoyllipoteichoic acid (n=24), linked, unsubstituted + 24 UDP-N-acetyl-alpha-D-glucosamine(2-) <-> 24 proton + Isohexadecanoyllipoteichoic acid (n=24), linked, N-acetyl-D-glucosamine + 24 UDP in the cytosol. isohexadecanoyl-lipoteichoic acid synthesis (n=24), linked, N-acetylglucosamine substituted (EC 2.7.8.-), encoded by SC5_RS13380. MetaNetX MNXR67462.
- proton + Nicotinamide adenine dinucleotide phosphate - reduced + UDP-N-acetyl-3-O-(1-carboxyvinyl)-D-glucosamine -> Nicotinamide adenine dinucleotide phosphate + UDP-N-acetylmuramate in the cytosol. UDP-N-acetylenolpyruvoylglucosamine reductase (EC 1.1.1.158), encoded by SC5_RS15265. MetaNetX MNXR55988.
- L-alanine + ATP + UDP-N-acetylmuramate -> ADP + proton + hydrogenphosphate + UDP-N-acetylmuramoyl-L-alanine in the cytosol. UDP-N-acetylmuramoyl-L-alanine synthetase (EC 6.3.2.8), encoded by SC5_RS12310. MetaNetX MNXR55986.
- ATP + D-Glutamate + UDP-N-acetylmuramoyl-L-alanine -> ADP + proton + hydrogenphosphate + UDP-N-acetylmuramoyl-L-alanyl-D-glutamate in the cytosol. UDP-N-acetylmuramoyl-L-alanyl-D-glutamate synthetase (EC 6.3.2.9), encoded by SC5_RS08325. MetaNetX MNXR5205.
- meso-2,6-Diaminoheptanedioate + ATP + UDP-N-acetylmuramoyl-L-alanyl-D-glutamate -> ADP + proton + hydrogenphosphate + UDP-N-acetylmuramoyl-L-alanyl-D-gamma-glutamyl-meso-2,6-diaminopimelate in the cytosol. UDP-N-acetylmuramoyl-L-alanyl-D-glutamyl-meso-2,6-diaminopimelate synthetase (EC 6.3.2.13), no gene assigned. MetaNetX MNXR5186.
- D-Alanyl-D-alanine + ATP + UDP-N-acetylmuramoyl-L-alanyl-D-gamma-glutamyl-meso-2,6-diaminopimelate -> ADP + proton + hydrogenphosphate + UDP-N-acetylmuramoyl-L-alanyl-D-glutamyl-meso-2,6-diaminopimeloyl-D-alanyl-D-alanine in the cytosol. UDP-N-acetylmuramoyl-L-alanyl-D-glutamyl-meso-2,6-diaminopimeloyl-D-alanyl-D-alanine synthetase (EC 6.3.2.15), no gene assigned. MetaNetX MNXR5251.
- Farnesyl diphosphate + 8 Isopentenyl diphosphate -> 8 Diphosphate + Undecaprenyl diphosphate in the cytosol. Undecaprenyl diphosphate synthase (EC 2.5.1.31), encoded by SC5_RS14330. MetaNetX MNXR55990.

Genes: SC5_RS13380, SC5_RS15325, SC5_RS15340, SC5_RS15330, SC5_RS15335, SC5_RS14320, SC5_RS13245, SC5_RS09235, SC5_RS11140, SC5_RS11135, 1157368.3.102_5_4.peg, SC5_RS13205, SC5_RS16965, SC5_RS08320, SC5_RS06775, SC5_RS09115, SC5_RS11810, 1157368.3.1896_3.peg, 1157368.3.2063_3.peg, 1157368.3.643_3.peg, SC5_RS13355, SC5_RS13320, SC5_RS14280, SC5_RS14285, SC5_RS13315, SC5_RS08330, SC5_RS08325, SC5_RS12310, SC5_RS15265, SC5_RS14080, SC5_RS14330